dipicolinate biosynthesis in an organism or community that the file does not name
Subsystem of output_orthofinder_from_CFT073 (PaulineGHG/aucomana), a genome-scale metabolic model of an organism or community that the file does not name. It holds 3 reactions and 6 genes.

reaction | equation | compartment | EC | gene rule | PMID
ASPARTATE-SEMIALDEHYDE-DEHYDROGENASE-RXN: Aspartate-semialdehyde dehydrogenase | NADP+ + L-aspartate 4-semialdehyde + phosphate <-> L-aspartyl-4-phosphate + NADPH + H+ | cytosol | - | UTI89_C3942 | -
ASPARTATEKIN-RXN: Lysine-sensitive aspartokinase III | L-aspartate + ATP -> L-aspartyl-4-phosphate + ADP | cytosol | - | (UTI89_C0002) or (UTI89_C4592) | -
DIHYDRODIPICSYN-RXN: Dihydrodipicolinate synthase | pyruvate + L-aspartate 4-semialdehyde -> (2S,4S)-4-hydroxy-2,3,4,5-tetrahydrodipicolinate + H2O + H+ | cytosol | - | (UTI89_C2805) or (UTI89_C3975 and UTI89_C0679) | -